# Phosphatidylcholine Biosynthesis PC(18:1(9Z)/22:2(13Z,16Z)) (SMP0070179, PW071195)

Organism: Mus musculus
Category: Metabolite Pathway / Metabolic

## Description
Phosphatidylcholines (PC) are a class of phospholipids that incorporate a phosphocholine headgroup into a diacylglycerol backbone. They are the most abundant phospholipid in eukaryotic cell membranes and has both structural and signalling roles. In eukaryotes, there exist two phosphatidylcholine biosynthesis pathways: the Kennedy pathway and the methylation pathway. The Kennedy pathway begins with the direct phosphorylation of free choline into phosphocholine followed by conversion into CDP-choline and subsequently phosphatidylcholine. It is the major synthesis route in animals. The methylation pathway involves the 3 successive methylations of phosphatidylethanolamine to form phosphatidylcholine. The first reaction of the Kennedy pathway involves the cytosol-localized enzyme choline/ethanolamine kinase catalyzing the conversion of choline into phosphocholine. Second, choline-phosphate cytidylyltransferase, localized to the endoplasmic reticulum membrane, catalyzes the conversion of phosphocholine to CDP-choline. Last, choline/ethanolaminephosphotransferase catalyzes phosphatidylcholine biosynthesis from CDP-choline. It requires either magnesium or manganese ions as cofactors. A parallel Kennedy pathway forms phosphatidylethanolamine from ethanolamine - the only difference being a different enzyme, ethanolamine-phosphate cytidylyltransferase, catalyzing the second step. Phosphatidylethanolamine is also synthesized from phosphatidylserine in the mitochondrial membrane by phosphatidylserine decarboxylase. Phosphatidylethanolamine funnels into the methylation pathway in which phosphatidylethanolamine N-methyltransferase (PEMT) then catalyzes three sequential N-methylation steps to convert phosphatidylethanolamine to phosphatidylcholine. PEMT uses S-adenosyl-L-methionine as a methyl donor.

## Reactions and transport
1. Ethanolamine + Adenosine triphosphate => Adenosine diphosphate + Hydrogen Ion + O-Phosphoethanolamine; enzyme: Choline kinase alpha (Chka); EC 2.7.1.82
2. Cytidine triphosphate + O-Phosphoethanolamine => CDP-Ethanolamine + Pyrophosphate; enzyme: Ethanolamine-phosphate cytidylyltransferase (Pcyt2); EC 2.7.7.14
3. CDP-Ethanolamine + DG(18:1(9Z)/22:2(13Z,16Z)/0:0) => Cytidine monophosphate + PE(18:1(9Z)/22:2(13Z,16Z)); enzyme: Choline/ethanolaminephosphotransferase 1 (Cept1)
4. Transport: PE(18:1(9Z)/22:2(13Z,16Z)) [Endoplasmic Reticulum Membrane] => PE(18:1(9Z)/22:2(13Z,16Z)) [Mitochondrial membrane]
5. Transport: PE(18:1(9Z)/22:2(13Z,16Z)) [Mitochondrial Inner Membrane] => PE(18:1(9Z)/22:2(13Z,16Z)) [Mitochondrial membrane]
6. PE(18:1(9Z)/22:2(13Z,16Z)) + S-Adenosylmethionine => S-Adenosylhomocysteine + PE-NMe(18:1(9Z)/22:2(13Z,16Z)); enzyme: Phosphatidylethanolamine N-methyltransferase (Pemt)
7. PE-NMe(18:1(9Z)/22:2(13Z,16Z)) + S-Adenosylmethionine => PE-NMe2(18:1(9Z)/22:2(13Z,16Z)) + S-Adenosylhomocysteine; enzyme: Phosphatidylethanolamine N-methyltransferase (Pemt); EC 2.1.1.71
8. PE-NMe2(18:1(9Z)/22:2(13Z,16Z)) + S-Adenosylmethionine => S-Adenosylhomocysteine + PC(18:1(9Z)/22:2(13Z,16Z)); enzyme: Phosphatidylethanolamine N-methyltransferase (Pemt); EC 2.1.1.71
9. Transport: PC(18:1(9Z)/22:2(13Z,16Z)) [Endoplasmic Reticulum Membrane] => PC(18:1(9Z)/22:2(13Z,16Z)) [Mitochondrial membrane]
10. Choline + Adenosine triphosphate => Adenosine diphosphate + Phosphorylcholine; enzyme: Choline kinase alpha (Chka)
11. Cytidine triphosphate + Phosphorylcholine => CDP-Choline + Pyrophosphate; enzyme: Choline-phosphate cytidylyltransferase A (Pcyt1a); EC 2.7.7.15
12. DG(18:1(9Z)/22:2(13Z,16Z)/0:0) + CDP-Choline => Cytidine monophosphate + Hydrogen Ion + PC(18:1(9Z)/22:2(13Z,16Z)); enzyme: Choline/ethanolaminephosphotransferase 1 (Cept1)
13. PS(18:1(9Z)/22:2(13Z,16Z)) => PE(18:1(9Z)/22:2(13Z,16Z)) + Carbon dioxide; enzyme: Phosphatidylserine decarboxylase proenzyme, mitochondrial (Pisd)

## Proteins
Choline-phosphate cytidylyltransferase A (Pcyt1a, P49586); Ethanolamine-phosphate cytidylyltransferase (Pcyt2, Q922E4); Choline kinase alpha (Chka, O54804); Choline/ethanolaminephosphotransferase 1 (Cept1, Q8BGS7); Phosphatidylethanolamine N-methyltransferase (Pemt, Q61907); Phosphatidylserine decarboxylase proenzyme, mitochondrial (Pisd, Q8BSF4)

## Metabolites
Adenosine diphosphate; Adenosine triphosphate; CDP-Choline; CDP-Ethanolamine; Carbon dioxide; Choline; Cytidine monophosphate; Cytidine triphosphate; DG(18:1(9Z)/22:2(13Z,16Z)/0:0); Ethanolamine; Hydrogen Ion; O-Phosphoethanolamine; PC(18:1(9Z)/22:2(13Z,16Z)); PE(18:1(9Z)/22:2(13Z,16Z)); PE-NMe(18:1(9Z)/22:2(13Z,16Z)); PE-NMe2(18:1(9Z)/22:2(13Z,16Z)); PS(18:1(9Z)/22:2(13Z,16Z)); Phosphorylcholine; Pyrophosphate; S-Adenosylhomocysteine; S-Adenosylmethionine

## References
PMID 15489334, PMID 21183079, PMID 19468303, PMID 15161093, PMID 12693553